Pathway: alpha-Linolenic acid metabolism - Serratia sp. SCBI
KEGG pathway sers00592
Organism: Serratia sp. SCBI (Prokaryotes > Bacteria > Enterobacteria > Serratia)
Derived from the reference map by orthology, which does not show that the pathway is active here.
Only part of this genome's gene assignments is listed here.
Class: Metabolism > Lipid metabolism

Reactions:
* 3-Oxo-OPC8-CoA => OPC6-CoA. OPC6-CoA + Acetyl-CoA <=> CoA + 3-Oxo-OPC8-CoA (R07891, EC 2.3.1.16). Catalysed by acetyl-CoA acyltransferase: fadA (SERRSCBI_01165), fadI (SERRSCBI_16925).
* 3-Oxo-OPC6-CoA => OPC4-CoA. OPC4-CoA + Acetyl-CoA <=> CoA + 3-Oxo-OPC6-CoA (R07895, EC 2.3.1.16). Catalysed by acetyl-CoA acyltransferase: fadA, fadI.
* 3-Oxo-OPC4-CoA => (+)-7-Isojasmonic acid CoA. (+)-7-Isojasmonic acid CoA + Acetyl-CoA <=> CoA + 3-Oxo-OPC4-CoA (R07899, EC 2.3.1.16). Catalysed by acetyl-CoA acyltransferase: fadA, fadI.
